Pathway: Carbon metabolism - Bacillus cereus F837/76
KEGG pathway bcf01200
Organism: Bacillus cereus F837/76 (Prokaryotes > Bacteria > Bacilli > Bacillus)
Projected from a reference pathway through KEGG orthologs, so not all of it need apply to this organism.
Class: Pathway map

Carbon metabolism is the most basic aspect of life. This map presents an overall view of central carbon metabolism, where the number of carbons is shown for each compound denoted by a circle, excluding a cofactor (CoA, CoM, THF, or THMPT) that is replaced by an asterisk. The map contains carbon utilization pathways of glycolysis (map00010), pentose phosphate pathway (map00030), and citrate cycle (map00020), and six known carbon fixation pathways (map00710 and map00720) as well as some pathways of methane metabolism (map00680). The six carbon fixation pathways are: (1) reductive pentose phosphate cycle (Calvin cycle) in plants and cyanobacteria that perform oxygenic photosynthesis, (2) reductive citrate cycle in photosynthetic green sulfur bacteria and some chemolithoautotrophs, (3) 3-hydroxypropionate bi-cycle in photosynthetic green nonsulfur bacteria, two variants of 4-hydroxybutyrate pathways in Crenarchaeota called (4) hydroxypropionate-hydroxybutyrate cycle and (5) dicarboxylate-hydroxybutyrate cycle, and (6) reductive acetyl-CoA pathway in methanogenic bacteria.

Pentose phosphate pathway (Pentose phosphate cycle) (module M00004, complete in this genome):
(1) beta-D-Glucose 6-phosphate => D-Glucono-1,5-lactone 6-phosphate. beta-D-Glucose 6-phosphate + NADP+ <=> D-Glucono-1,5-lactone 6-phosphate + NADPH + H+ (R02736, EC 1.1.1.363, 1.1.1.49). Catalysed by glucose-6-phosphate 1-dehydrogenase: bcf_16740. Alternatively: beta-D-Glucose 6-phosphate + NAD+ <=> D-Glucono-1,5-lactone 6-phosphate + NADH + H+ (R10907, EC 1.1.1.363). Catalysed by glucose-6-phosphate 1-dehydrogenase: bcf_16740.
(2) D-Glucono-1,5-lactone 6-phosphate => 6-Phospho-D-gluconate. D-Glucono-1,5-lactone 6-phosphate + H2O <=> 6-Phospho-D-gluconate (R02035, EC 3.1.1.31). Catalysed by 6-phosphogluconolactonase: bcf_16710.
(3) 6-Phospho-D-gluconate => D-Ribulose 5-phosphate. 6-Phospho-D-gluconate + NADP+ <=> D-Ribulose 5-phosphate + CO2 + NADPH + H+ (R01528, EC 1.1.1.44). Catalysed by 6-phosphogluconate dehydrogenase: bcf_01005, bcf_16730. Alternatively: 6-Phospho-D-gluconate + NAD+ <=> D-Ribulose 5-phosphate + CO2 + NADH + H+ (R10221, EC 1.1.1.343). Catalysed by 6-phosphogluconate dehydrogenase: bcf_01005, bcf_16730.
(4) D-Ribulose 5-phosphate <=> D-Xylulose 5-phosphate (R01529, EC 5.1.3.1). Catalysed by ribulose-phosphate 3-epimerase: bcf_19170.
(5) From the product of step 3: D-Ribulose 5-phosphate <=> D-Ribose 5-phosphate. D-Ribose 5-phosphate <=> D-Ribulose 5-phosphate (R01056, EC 5.3.1.6). Catalysed by ribose 5-phosphate isomerase A: bcf_13670; ribose 5-phosphate isomerase B: bcf_26680.
(6) D-Ribose 5-phosphate + D-Xylulose 5-phosphate <=> Sedoheptulose 7-phosphate + D-Glyceraldehyde 3-phosphate. Sedoheptulose 7-phosphate + D-Glyceraldehyde 3-phosphate <=> D-Ribose 5-phosphate + D-Xylulose 5-phosphate (R01641, EC 2.2.1.1). Catalysed by transketolase: bcf_16735, bcf_18295.
(7) Sedoheptulose 7-phosphate + D-Glyceraldehyde 3-phosphate <=> D-Erythrose 4-phosphate + D-Fructose 6-phosphate (R08575, EC 2.2.1.2). Catalysed by transaldolase: bcf_03440, bcf_16725.
(8) D-Erythrose 4-phosphate + D-Xylulose 5-phosphate <=> D-Fructose 6-phosphate + D-Glyceraldehyde 3-phosphate. D-Fructose 6-phosphate + D-Glyceraldehyde 3-phosphate <=> D-Erythrose 4-phosphate + D-Xylulose 5-phosphate (R01067, EC 2.2.1.1). Catalysed by transketolase: bcf_16735, bcf_18295.
(9) D-Fructose 6-phosphate <=> alpha-D-Glucose 6-phosphate. alpha-D-Glucose 6-phosphate <=> D-Fructose 6-phosphate (R13199, EC 5.3.1.9). Catalysed by glucose-6-phosphate isomerase: bcf_24560.
(10) alpha-D-Glucose 6-phosphate <=> beta-D-Glucose 6-phosphate (R02739, EC 5.3.1.9). Catalysed by glucose-6-phosphate isomerase: bcf_24560.

Glycolysis (Embden-Meyerhof pathway), glucose => pyruvate (module M00001, complete in this genome):
(1) alpha-D-Glucose => alpha-D-Glucose 6-phosphate. ATP + alpha-D-Glucose <=> ADP + alpha-D-Glucose 6-phosphate (R01786, EC 2.7.1.2). Catalysed by glucokinase: bcf_21195.
(2) alpha-D-Glucose 6-phosphate <=> D-Fructose 6-phosphate. Reaction R13199 (bcf_24560), as in step 9 of module M00004.
(3) D-Fructose 6-phosphate => D-Fructose 1,6-bisphosphate. ATP + D-Fructose 6-phosphate <=> ADP + D-Fructose 1,6-bisphosphate (R00756, EC 2.7.1.11). Catalysed by 6-phosphofructokinase 1: bcf_23035.
(4) D-Fructose 1,6-bisphosphate <=> Glycerone phosphate + D-Glyceraldehyde 3-phosphate (R01068, EC 4.1.2.13). Catalysed by fructose-bisphosphate aldolase, class II: bcf_12600, bcf_26780.
(5) Glycerone phosphate <=> D-Glyceraldehyde 3-phosphate. D-Glyceraldehyde 3-phosphate <=> Glycerone phosphate (R01015, EC 5.3.1.1). Catalysed by triosephosphate isomerase (TIM): bcf_25615.
(6) D-Glyceraldehyde 3-phosphate <=> 3-Phospho-D-glyceroyl phosphate. D-Glyceraldehyde 3-phosphate + Orthophosphate + NAD+ <=> 3-Phospho-D-glyceroyl phosphate + NADH + H+ (R01061, EC 1.2.1.12, 1.2.1.59). Catalysed by glyceraldehyde 3-phosphate dehydrogenase (phosphorylating): bcf_25625; glyceraldehyde-3-phosphate dehydrogenase (NAD(P)+) (phosphorylating): bcf_22955. Alternatively: D-Glyceraldehyde 3-phosphate + Orthophosphate + NADP+ <=> 3-Phospho-D-glyceroyl phosphate + NADPH + H+ (R01063, EC 1.2.1.59). Catalysed by glyceraldehyde-3-phosphate dehydrogenase (NAD(P)+) (phosphorylating): bcf_22955.
(7) 3-Phospho-D-glyceroyl phosphate <=> 3-Phospho-D-glycerate. ATP + 3-Phospho-D-glycerate <=> ADP + 3-Phospho-D-glyceroyl phosphate (R01512, EC 2.7.2.3). Catalysed by phosphoglycerate kinase: bcf_25620.
(8) 3-Phospho-D-glycerate <=> 2-Phospho-D-glycerate. 2-Phospho-D-glycerate <=> 3-Phospho-D-glycerate (R01518, EC 5.4.2.11, 5.4.2.12). Catalysed by 2,3-bisphosphoglycerate-dependent phosphoglycerate mutase: bcf_08590, bcf_10230, bcf_12465, bcf_18580, bcf_24895; 2,3-bisphosphoglycerate-independent phosphoglycerate mutase: bcf_25610.
(9) 2-Phospho-D-glycerate <=> Phosphoenolpyruvate. 2-Phospho-D-glycerate <=> Phosphoenolpyruvate + H2O (R00658, EC 4.2.1.11). Catalysed by enolase 1/2/3: bcf_25605.
(10) Phosphoenolpyruvate => Pyruvate. ATP + Pyruvate <=> ADP + Phosphoenolpyruvate (R00200, EC 2.7.1.40). Catalysed by pyruvate kinase: bcf_16510, bcf_23030.

Citrate cycle (TCA cycle, Krebs cycle) (module M00009, complete in this genome):
(1) Acetyl-CoA + Oxaloacetate <=> Citrate. Citrate + CoA <=> Acetyl-CoA + H2O + Oxaloacetate (R00351, EC 2.3.3.1, 2.3.3.5). Catalysed by citrate synthase: bcf_11695, bcf_23010.
(2) Citrate => Isocitrate. Citrate <=> cis-Aconitate + H2O (R01325, EC 4.2.1.3). Catalysed by aconitate hydratase: bcf_17940. Then: Isocitrate <=> cis-Aconitate + H2O (R01900, EC 4.2.1.3). Catalysed by aconitate hydratase: bcf_17940. Alternatively: Citrate <=> Isocitrate (R01324, EC 4.2.1.3). Catalysed by aconitate hydratase: bcf_17940.
(3) Isocitrate => 2-Oxoglutarate. Isocitrate + NADP+ <=> Oxalosuccinate + NADPH + H+ (R01899, EC 1.1.1.42). Catalysed by isocitrate dehydrogenase: bcf_23005. Then: Oxalosuccinate <=> 2-Oxoglutarate + CO2 (R00268, EC 1.1.1.42). Catalysed by isocitrate dehydrogenase: bcf_23005. Alternatively: Isocitrate + NADP+ <=> 2-Oxoglutarate + CO2 + NADPH + H+ (R00267, EC 1.1.1.42). Catalysed by isocitrate dehydrogenase: bcf_23005.
(4) 2-Oxoglutarate + Enzyme N6-(lipoyl)lysine => [Dihydrolipoyllysine-residue succinyltransferase] S-succinyldihydrolipoyllysine. 2-Oxoglutarate + Thiamin diphosphate <=> 3-Carboxy-1-hydroxypropyl-ThPP + CO2 (R00621, EC 1.2.4.2). Catalysed by 2-oxoglutarate dehydrogenase E1 component: bcf_06305. Then: 3-Carboxy-1-hydroxypropyl-ThPP + Enzyme N6-(lipoyl)lysine <=> [Dihydrolipoyllysine-residue succinyltransferase] S-succinyldihydrolipoyllysine + Thiamin diphosphate (R03316, EC 1.2.4.2). Catalysed by 2-oxoglutarate dehydrogenase E1 component: bcf_06305. Alternatively: 2-Oxoglutarate + Enzyme N6-(lipoyl)lysine <=> [Dihydrolipoyllysine-residue succinyltransferase] S-succinyldihydrolipoyllysine + CO2 (R01700, EC 1.2.4.2). Catalysed by 2-oxoglutarate dehydrogenase E1 component: bcf_06305.
(5) [Dihydrolipoyllysine-residue succinyltransferase] S-succinyldihydrolipoyllysine => Succinyl-CoA + Enzyme N6-(dihydrolipoyl)lysine. Succinyl-CoA + Enzyme N6-(dihydrolipoyl)lysine <=> CoA + [Dihydrolipoyllysine-residue succinyltransferase] S-succinyldihydrolipoyllysine (R02570, EC 2.3.1.61). Catalysed by 2-oxoglutarate dehydrogenase E2 component (dihydrolipoamide succinyltransferase): bcf_06300.
(6) Enzyme N6-(dihydrolipoyl)lysine => Enzyme N6-(lipoyl)lysine. Enzyme N6-(dihydrolipoyl)lysine + NAD+ <=> Enzyme N6-(lipoyl)lysine + NADH + H+ (R07618, EC 1.8.1.4). Catalysed by dihydrolipoyl dehydrogenase: bcf_13570, bcf_19720, bcf_20690.
- Alternative to steps 4-5: 2-Oxoglutarate <=> Succinyl-CoA. 2 Reduced ferredoxin + Succinyl-CoA + CO2 + 2 H+ <=> 2 Oxidized ferredoxin + 2-Oxoglutarate + CoA (R01197, EC 1.2.7.11, 1.2.7.3). Catalysed by 2-oxoglutarate/2-oxoacid ferredoxin oxidoreductase subunit alpha: bcf_18725; 2-oxoglutarate/2-oxoacid ferredoxin oxidoreductase subunit beta: bcf_18720.
(7) Succinyl-CoA <=> Succinate. ATP + Succinate + CoA <=> ADP + Orthophosphate + Succinyl-CoA (R00405, EC 6.2.1.5). Catalysed by succinyl-CoA synthetase alpha subunit: bcf_19045; succinyl-CoA synthetase beta subunit: bcf_19050. Alternatively: Succinyl-CoA + Acetate <=> Acetyl-CoA + Succinate (R10343, EC 2.8.3.18). Catalysed by succinyl-CoA:acetate CoA-transferase: bcf_09130.
(8) Succinate <=> Fumarate. Quinone + Succinate <=> Hydroquinone + Fumarate (R02164, EC 1.3.5.1). Catalysed by succinate dehydrogenase flavoprotein subunit: bcf_22605; succinate dehydrogenase iron-sulfur subunit: bcf_22600; succinate dehydrogenase cytochrome b subunit: bcf_22610.
(9) Fumarate <=> (S)-Malate. (S)-Malate <=> Fumarate + H2O (R01082, EC 4.2.1.2). Catalysed by fumarate hydratase, class I: bcf_02370; fumarate hydratase, class II: bcf_08690.
(10) (S)-Malate => Oxaloacetate. (S)-Malate + NAD+ <=> Oxaloacetate + NADH + H+ (R00342, EC 1.1.1.37). Catalysed by malate dehydrogenase: bcf_23000. Alternatively: (S)-Malate + Quinone <=> Oxaloacetate + Hydroquinone (R00361, EC 1.1.5.4). Catalysed by malate dehydrogenase (quinone): bcf_14505.

Methylcitrate cycle (module M00982, complete in this genome):
(1) Oxaloacetate + Propanoyl-CoA <=> 2-Methylcitrate. 2-Methylcitrate + CoA <=> Propanoyl-CoA + Oxaloacetate + H2O (R00931, EC 2.3.3.5). Catalysed by 2-methylcitrate synthase: bcf_23010.
(2) 2-Methylcitrate => 2-Methyl-trans-aconitate. Reaction R11263. No gene is listed for this step.
(3) 2-Methyl-trans-aconitate => (Z)-But-2-ene-1,2,3-tricarboxylate. Reaction R11264. No gene is listed for this step.
- Alternative to steps 2-3: 2-Methylcitrate => (Z)-But-2-ene-1,2,3-tricarboxylate. 2-Methylcitrate <=> (Z)-But-2-ene-1,2,3-tricarboxylate + H2O (R04424, EC 4.2.1.79). Catalysed by 2-methylcitrate dehydratase: bcf_11700.
(4) (Z)-But-2-ene-1,2,3-tricarboxylate <=> (2S,3R)-3-Hydroxybutane-1,2,3-tricarboxylate. (2S,3R)-3-Hydroxybutane-1,2,3-tricarboxylate <=> (Z)-But-2-ene-1,2,3-tricarboxylate + H2O (R04425, EC 4.2.1.99). Catalysed by aconitate hydratase A / 2-methylisocitrate dehydratase: bcf_17940.
(5) (2S,3R)-3-Hydroxybutane-1,2,3-tricarboxylate <=> Succinate. (2S,3R)-3-Hydroxybutane-1,2,3-tricarboxylate <=> Pyruvate + Succinate (R00409, EC 4.1.3.30). Catalysed by isocitrate/methylisocitrate lyase: bcf_05675; methylisocitrate lyase: bcf_11705.
(6) Succinate <=> Fumarate. Reaction R02164 (bcf_22605, bcf_22600, bcf_22610), as in step 8 of module M00009.
(7) Fumarate <=> (S)-Malate. Reaction R01082 (bcf_02370, bcf_08690), as in step 9 of module M00009.
(8) (S)-Malate => Oxaloacetate. Reaction R00342 (bcf_23000), as in step 10 of module M00009. Alternatively: Reaction R00361 (bcf_14505), as in step 10 of module M00009.

Glyoxylate cycle (module M00012, complete in this genome):
(1) Acetyl-CoA + Oxaloacetate <=> Citrate. Reaction R00351 (bcf_11695, bcf_23010), as in step 1 of module M00009.
(2) Citrate => cis-Aconitate. Reaction R01325 (bcf_17940), as in step 2 of module M00009.
(3) cis-Aconitate => Isocitrate. Reaction R01900 (bcf_17940), as in step 2 of module M00009.
(4) Isocitrate => Glyoxylate. Isocitrate <=> Succinate + Glyoxylate (R00479, EC 4.1.3.1). Catalysed by isocitrate/methylisocitrate lyase: bcf_05675.
(5) Acetyl-CoA + Glyoxylate <=> (S)-Malate. (S)-Malate + CoA <=> Acetyl-CoA + H2O + Glyoxylate (R00472, EC 2.3.3.9). Catalysed by malate synthase: bcf_05670.
(6) (S)-Malate <=> Oxaloacetate. Reaction R00342 (bcf_23000), as in step 10 of module M00009.

Glycine cleavage system (module M00621, complete in this genome):
(1) Glycine + Lipoylprotein <=> [Protein]-S8-aminomethyldihydrolipoyllysine + CO2 (R03425, EC 1.4.4.2). Catalysed by glycine cleavage system P protein (glycine dehydrogenase) subunit 1: bcf_21010; glycine cleavage system P protein (glycine dehydrogenase) subunit 2: bcf_21005.
(2) [Protein]-S8-aminomethyldihydrolipoyllysine + Tetrahydrofolate <=> Dihydrolipoylprotein + 5,10-Methylenetetrahydrofolate + Ammonia (R04125, EC 2.1.2.10). Catalysed by glycine cleavage system T protein (aminomethyltransferase): bcf_21015.
(3) Dihydrolipoylprotein => Lipoylprotein. Dihydrolipoylprotein + NAD+ <=> Lipoylprotein + NADH + H+ (R03815, EC 1.8.1.4). Catalysed by dihydrolipoyl dehydrogenase: bcf_13570, bcf_19720, bcf_20690.
(4) From the substrate of step 2: Glycine + Tetrahydrofolate => Ammonia + 5,10-Methylenetetrahydrofolate. Glycine + Tetrahydrofolate + NAD+ <=> 5,10-Methylenetetrahydrofolate + Ammonia + CO2 + NADH + H+ (R01221, EC 1.4.1.27). Catalysed by glycine cleavage system P protein (glycine dehydrogenase) subunit 1: bcf_21010; glycine cleavage system P protein (glycine dehydrogenase) subunit 2: bcf_21005; dihydrolipoyl dehydrogenase: bcf_13570, bcf_19720, bcf_20690; glycine cleavage system T protein (aminomethyltransferase): bcf_21015; glycine cleavage system H protein: bcf_25015.

Cysteine biosynthesis, serine => cysteine (module M00021, complete in this genome):
(1) L-Serine => O-Acetyl-L-serine. L-Serine + Acetyl-CoA <=> O-Acetyl-L-serine + CoA (R00586, EC 2.3.1.30). Catalysed by serine O-acetyltransferase: bcf_00565.
(2) O-Acetyl-L-serine + Hydrogen sulfide => L-Cysteine. O-Acetyl-L-serine + Hydrogen sulfide <=> L-Cysteine + Acetate (R00897, EC 2.5.1.47). Catalysed by cysteine synthase: bcf_00390, bcf_08975.

Phosphate acetyltransferase-acetate kinase pathway, acetyl-CoA => acetate (module M00579, complete in this genome):
(1) Acetyl-CoA <=> Acetyl phosphate. Acetyl-CoA + Orthophosphate <=> CoA + Acetyl phosphate (R00230, EC 2.3.1.8). Catalysed by phosphate acetyltransferase: bcf_27050.
(2) Acetyl phosphate <=> Acetate. ATP + Acetate <=> ADP + Acetyl phosphate (R00315, EC 2.7.2.1). Catalysed by acetate kinase: bcf_23265.

Reductive pentose phosphate cycle (Calvin cycle) (module M00165, partly present):
(1) CO2 + D-Ribulose 1,5-bisphosphate => 3-Phospho-D-glycerate. Reaction R00024. No gene is listed for this step.
(2) 3-Phospho-D-glycerate <=> 3-Phospho-D-glyceroyl phosphate. Reaction R01512 (bcf_25620), as in step 7 of module M00001.
(3) 3-Phospho-D-glyceroyl phosphate <=> D-Glyceraldehyde 3-phosphate. Reaction R01061 (bcf_25625, bcf_22955), as in step 6 of module M00001. Alternatively: Reaction R01063 (bcf_22955), as in step 6 of module M00001.
(4) D-Glyceraldehyde 3-phosphate <=> Glycerone phosphate. Reaction R01015 (bcf_25615), as in step 5 of module M00001.
(5) D-Glyceraldehyde 3-phosphate + Glycerone phosphate <=> D-Fructose 1,6-bisphosphate. Reaction R01068 (bcf_12600, bcf_26780), as in step 4 of module M00001.
(6) D-Fructose 1,6-bisphosphate => D-Fructose 6-phosphate. D-Fructose 1,6-bisphosphate + H2O <=> D-Fructose 6-phosphate + Orthophosphate (R00762, EC 3.1.3.11). Catalysed by fructose-1,6-bisphosphatase II: bcf_24855, bcf_26770.
(7) D-Fructose 6-phosphate + D-Glyceraldehyde 3-phosphate <=> D-Erythrose 4-phosphate + D-Xylulose 5-phosphate. Reaction R01067 (bcf_16735, bcf_18295), as in step 8 of module M00004.
(8) D-Erythrose 4-phosphate + Glycerone phosphate => Sedoheptulose 1,7-bisphosphate. Sedoheptulose 1,7-bisphosphate <=> Glycerone phosphate + D-Erythrose 4-phosphate (R01829, EC 4.1.2.13). Catalysed by fructose-bisphosphate aldolase, class II: bcf_12600, bcf_26780.
(9) From the product of step 7: D-Erythrose 4-phosphate + D-Fructose 6-phosphate <=> Sedoheptulose 7-phosphate + D-Glyceraldehyde 3-phosphate. Reaction R08575 (bcf_03440, bcf_16725), as in step 7 of module M00004.
(10) From the product of step 8: Sedoheptulose 1,7-bisphosphate => Sedoheptulose 7-phosphate. Reaction R01845. No gene is listed for this step.
(11) Sedoheptulose 7-phosphate + D-Glyceraldehyde 3-phosphate <=> D-Ribose 5-phosphate + D-Xylulose 5-phosphate. Reaction R01641 (bcf_16735, bcf_18295), as in step 6 of module M00004.
(12) D-Ribose 5-phosphate <=> D-Ribulose 5-phosphate. Reaction R01056 (bcf_13670, bcf_26680), as in step 5 of module M00004.
(13) From the product of step 11: D-Xylulose 5-phosphate <=> D-Ribulose 5-phosphate. Reaction R01529 (bcf_19170), as in step 4 of module M00004.
(14) D-Ribulose 5-phosphate => D-Ribulose 1,5-bisphosphate. Reaction R01523. No gene is listed for this step.

Reductive citrate cycle (Arnon-Buchanan cycle) (module M00173, partly present):
(1) Acetyl-CoA <=> Pyruvate. 2 Reduced ferredoxin + Acetyl-CoA + CO2 + 2 H+ <=> 2 Oxidized ferredoxin + Pyruvate + CoA (R01196, EC 1.2.7.11). Catalysed by 2-oxoglutarate/2-oxoacid ferredoxin oxidoreductase subunit alpha: bcf_18725; 2-oxoglutarate/2-oxoacid ferredoxin oxidoreductase subunit beta: bcf_18720.
(2) Pyruvate => Phosphoenolpyruvate. Reaction R00199 or R00206. No gene is listed for this step.
(3) Phosphoenolpyruvate => Oxaloacetate. Reaction R00345. No gene is listed for this step.
- Alternative to steps 2-3: Pyruvate => Oxaloacetate. ATP + Pyruvate + HCO3- <=> ADP + Orthophosphate + Oxaloacetate (R00344, EC 6.4.1.1). Catalysed by pyruvate carboxylase: bcf_19610.
(4) Oxaloacetate <=> (S)-Malate. Reaction R00342 (bcf_23000), as in step 10 of module M00009.
(5) (S)-Malate <=> Fumarate. Reaction R01082 (bcf_02370, bcf_08690), as in step 9 of module M00009.
(6) Fumarate <=> Succinate. Reaction R02164 (bcf_22605, bcf_22600, bcf_22610), as in step 8 of module M00009.
(7) Succinate <=> Succinyl-CoA. Reaction R00405 (bcf_19045, bcf_19050), as in step 7 of module M00009.
(8) Succinyl-CoA <=> 2-Oxoglutarate. Reaction R01197 (bcf_18725, bcf_18720), as in the alternative to steps 4-5 of module M00009.
(9) 2-Oxoglutarate <=> Isocitrate. Reaction R00267 (bcf_23005), as in step 3 of module M00009.
(10) Isocitrate => cis-Aconitate. Reaction R01900 (bcf_17940), as in step 2 of module M00009.
(11) cis-Aconitate => Citrate. Reaction R01325 (bcf_17940), as in step 2 of module M00009.
(12) Citrate => (3S)-Citryl-CoA. Reaction R01322. No gene is listed for this step.
(13) (3S)-Citryl-CoA => Oxaloacetate + Acetyl-CoA. Reaction R00354. No gene is listed for this step.

Serine biosynthesis, glycerate-3P => serine (module M00020, partly present):
(1) 3-Phospho-D-glycerate => 3-Phosphonooxypyruvate. 3-Phospho-D-glycerate + NAD+ <=> 3-Phosphonooxypyruvate + NADH + H+ (R01513, EC 1.1.1.95). Catalysed by D-3-phosphoglycerate dehydrogenase / 2-oxoglutarate reductase: bcf_16165.
(2) 3-Phosphonooxypyruvate => O-Phospho-L-serine. O-Phospho-L-serine + 2-Oxoglutarate <=> 3-Phosphonooxypyruvate + L-Glutamate (R04173, EC 2.6.1.52). Catalysed by phosphoserine aminotransferase: bcf_16170.
(3) O-Phospho-L-serine => L-Serine. Reaction R00582. No gene is listed for this step.

Further reactions:
- Acetyl-CoA => Malonyl-CoA. ATP + Acetyl-CoA + HCO3- <=> ADP + Orthophosphate + Malonyl-CoA (R00742, EC 6.4.1.2). Catalysed by acetyl-CoA carboxylase, biotin carboxylase subunit: bcf_12755, bcf_20795; acetyl-CoA carboxylase carboxyl transferase subunit alpha: bcf_23040; acetyl-CoA carboxylase carboxyl transferase subunit beta: bcf_23045.
- (S)-Methylmalonyl-CoA => (R)-Methylmalonyl-CoA. (R)-Methylmalonyl-CoA <=> (S)-Methylmalonyl-CoA (R02765, EC 5.1.99.1). Catalysed by methylmalonyl-CoA/ethylmalonyl-CoA epimerase: bcf_09410.
- Crotonoyl-CoA <=> (S)-3-Hydroxybutanoyl-CoA. (S)-3-Hydroxybutanoyl-CoA <=> Crotonoyl-CoA + H2O (R03026, EC 4.2.1.150). Catalysed by short-chain-enoyl-CoA hydratase: bcf_12770, bcf_14485, bcf_17380.
- (S)-3-Hydroxybutanoyl-CoA <=> Acetoacetyl-CoA. (S)-3-Hydroxybutanoyl-CoA + NAD+ <=> Acetoacetyl-CoA + NADH + H+ (R01975, EC 1.1.1.35). Catalysed by 3-hydroxyacyl-CoA dehydrogenase: bcf_25130.
- Acetoacetyl-CoA <=> Acetyl-CoA. 2 Acetyl-CoA <=> CoA + Acetoacetyl-CoA (R00238, EC 2.3.1.9). Catalysed by acetyl-CoA C-acetyltransferase: bcf_17995, bcf_20010, bcf_26830.
- Acetoacetyl-CoA <=> (R)-3-Hydroxybutanoyl-CoA. (R)-3-Hydroxybutanoyl-CoA + NADP+ <=> Acetoacetyl-CoA + NADPH + H+ (R01977, EC 1.1.1.36). Catalysed by acetoacetyl-CoA reductase: bcf_06665.
- (R)-3-Hydroxybutanoyl-CoA <=> Crotonoyl-CoA. (R)-3-Hydroxybutanoyl-CoA <=> Crotonoyl-CoA + H2O (R03027, EC 4.2.1.55). Catalysed by 3-hydroxybutyryl-CoA dehydratase: bcf_06645, bcf_09505.
- (2S)-Ethylmalonyl-CoA <=> (2R)-Ethylmalonyl-CoA (R09979, EC 5.1.99.1). Catalysed by methylmalonyl-CoA/ethylmalonyl-CoA epimerase: bcf_09410.
- Hydrogen peroxide => Oxygen. 2 Hydrogen peroxide <=> Oxygen + 2 H2O (R00009, EC 1.11.1.6). Catalysed by catalase: bcf_04385, bcf_05800, bcf_14775.
- Glycine => L-Serine. 5,10-Methylenetetrahydrofolate + Glycine + H2O <=> Tetrahydrofolate + L-Serine (R00945, EC 2.1.2.1). Catalysed by glycine hydroxymethyltransferase: bcf_26670.
- (S)-Malate <=> Pyruvate. (S)-Malate + NAD+ <=> Pyruvate + CO2 + NADH + H+ (R00214, EC 1.1.1.38). Catalysed by malate dehydrogenase (oxaloacetate-decarboxylating): bcf_02960, bcf_08840, bcf_15335, bcf_23055.
- Acetate => Acetyl-CoA. ATP + Acetate + CoA <=> AMP + Diphosphate + Acetyl-CoA (R00235, EC 6.2.1.1). Catalysed by acetyl-CoA synthetase: bcf_12780, bcf_23305, bcf_23405.
- Formate + Tetrahydrofolate => 10-Formyltetrahydrofolate. Tetrahydrofolate + Formate + ATP <=> ADP + Orthophosphate + 10-Formyltetrahydrofolate (R00943, EC 6.3.4.3). Catalysed by formate--tetrahydrofolate ligase: bcf_10415.
- 10-Formyltetrahydrofolate => 5,10-Methenyltetrahydrofolate. 5,10-Methenyltetrahydrofolate + H2O <=> 10-Formyltetrahydrofolate + H+ (R01655, EC 3.5.4.9). Catalysed by methylenetetrahydrofolate dehydrogenase (NADP+) / methenyltetrahydrofolate cyclohydrolase: bcf_20780.
- 5,10-Methenyltetrahydrofolate => 5,10-Methylenetetrahydrofolate. 5,10-Methylenetetrahydrofolate + NADP+ <=> 5,10-Methenyltetrahydrofolate + NADPH (R01220, EC 1.5.1.5). Catalysed by methylenetetrahydrofolate dehydrogenase (NADP+) / methenyltetrahydrofolate cyclohydrolase: bcf_20780.
- Propanoyl-CoA => Propenoyl-CoA. Electron-transferring flavoprotein + Propanoyl-CoA <=> Reduced electron-transferring flavoprotein + Propenoyl-CoA (R04432, EC 1.3.8.1). Catalysed by butyryl-CoA dehydrogenase: bcf_26815.
- 3-Oxopropanoate => Acetyl-CoA. 3-Oxopropanoate + CoA + NAD+ <=> Acetyl-CoA + CO2 + NADH + H+ (R00705, EC 1.2.1.18, 1.2.1.27). Catalysed by malonate-semialdehyde dehydrogenase (acetylating) / methylmalonate-semialdehyde dehydrogenase: bcf_11725, bcf_12585.
- 3-Oxopropanoate => Acetyl-CoA. 3-Oxopropanoate + CoA + NADP+ <=> Acetyl-CoA + CO2 + NADPH + H+ (R00706, EC 1.2.1.18). Catalysed by malonate-semialdehyde dehydrogenase (acetylating) / methylmalonate-semialdehyde dehydrogenase: bcf_11725, bcf_12585.
- 2-Dehydro-3-deoxy-D-gluconate => 2-Dehydro-3-deoxy-6-phospho-D-gluconate. ATP + 2-Dehydro-3-deoxy-D-gluconate <=> ADP + 2-Dehydro-3-deoxy-6-phospho-D-gluconate (R01541, EC 2.7.1.45). Catalysed by 2-dehydro-3-deoxygluconokinase: bcf_24290.
- Glycerone => Glycerone phosphate. ATP + Glycerone <=> ADP + Glycerone phosphate (R01011, EC 2.7.1.29). Catalysed by triose/dihydroxyacetone kinase / FAD-AMP lyase (cyclizing): bcf_04880.
- Oxaloacetate => Phosphoenolpyruvate. ATP + Oxaloacetate <=> ADP + Phosphoenolpyruvate + CO2 (R00341, EC 4.1.1.49). Catalysed by phosphoenolpyruvate carboxykinase (ATP): bcf_23925.
- D-Ribose 5-phosphate <=> 5-Phospho-alpha-D-ribose 1-diphosphate. ATP + D-Ribose 5-phosphate <=> AMP + 5-Phospho-alpha-D-ribose 1-diphosphate (R01049, EC 2.7.6.1). Catalysed by ribose-phosphate pyrophosphokinase: bcf_00290.
- Pyruvate => Acetyl-CoA. Pyruvate + CoA + NAD+ <=> Acetyl-CoA + CO2 + NADH + H+ (R00209, EC 1.2.1.104). Catalysed by pyruvate dehydrogenase E1 component subunit alpha: bcf_19735; pyruvate dehydrogenase E1 component subunit beta: bcf_19730; dihydrolipoyl dehydrogenase: bcf_13570, bcf_19720, bcf_20690; pyruvate dehydrogenase E2 component (dihydrolipoyllysine-residue acetyltransferase): bcf_13575, bcf_19725.
- Butanoyl-CoA => Crotonoyl-CoA. Butanoyl-CoA + FAD <=> FADH2 + Crotonoyl-CoA (R01175, EC 1.3.8.1). Catalysed by butyryl-CoA dehydrogenase: bcf_26815.
- (S)-3-Hydroxybutanoyl-CoA <=> Acetoacetyl-CoA. (S)-3-Hydroxybutanoyl-CoA + NADP+ <=> Acetoacetyl-CoA + NADPH + H+ (R01976, EC 1.1.1.157). Catalysed by 3-hydroxybutyryl-CoA dehydrogenase: bcf_26825.
- D-Glyceraldehyde 3-phosphate => 3-Phospho-D-glycerate. D-Glyceraldehyde 3-phosphate + NADP+ + H2O <=> 3-Phospho-D-glycerate + NADPH + H+ (R01058, EC 1.2.1.9). Catalysed by glyceraldehyde-3-phosphate dehydrogenase (NADP+): bcf_04410.
- 2-Oxoglutarate => Succinyl-CoA. 2-Oxoglutarate + CoA + NAD+ <=> Succinyl-CoA + CO2 + NADH + H+ (R08549, EC 1.2.1.105). Catalysed by 2-oxoglutarate dehydrogenase E1 component: bcf_06305; dihydrolipoyl dehydrogenase: bcf_13570, bcf_19720, bcf_20690; 2-oxoglutarate dehydrogenase E2 component (dihydrolipoamide succinyltransferase): bcf_06300.
- alpha-D-Glucose 6-phosphate <=> beta-D-Fructose 6-phosphate (R02740, EC 5.3.1.9). Catalysed by glucose-6-phosphate isomerase: bcf_24560.
- L-Serine => Ammonia + Pyruvate. L-Serine <=> Pyruvate + Ammonia (R00220, EC 4.3.1.17, 4.3.1.19). Catalysed by L-serine dehydratase: bcf_16105, bcf_16110, bcf_20585, bcf_20590; threonine dehydratase: bcf_09080, bcf_12270.
- Formate => CO2. Formate + NAD+ <=> H+ + CO2 + NADH (R00519, EC 1.17.1.9). Catalysed by formate dehydrogenase major subunit: bcf_03015, bcf_17710.
- D-Gluconic acid => 6-Phospho-D-gluconate. ATP + D-Gluconic acid <=> ADP + 6-Phospho-D-gluconate (R01737, EC 2.7.1.12). Catalysed by gluconokinase: bcf_00995, bcf_16715.
- Formaldehyde => Formate. S-(Hydroxymethyl)glutathione + NAD+ <=> S-Formylglutathione + NADH + H+ (R06983, EC 1.1.1.284). Catalysed by S-(hydroxymethyl)glutathione dehydrogenase / alcohol dehydrogenase: bcf_15220.
- Formamide => Formate + Ammonia. Formamide + H2O <=> Formate + Ammonia (R00524, EC 3.5.1.49). Catalysed by formamidase: bcf_19570.
- Links beta-D-Glucose and D-Glucono-1,5-lactone. beta-D-Glucose + NAD+ <=> D-Glucono-1,5-lactone + NADH + H+ (R01520, EC 1.1.1.47). Catalysed by glucose 1-dehydrogenase: bcf_23665.
- Links beta-D-Glucose and D-Glucono-1,5-lactone. beta-D-Glucose + NADP+ <=> D-Glucono-1,5-lactone + NADPH + H+ (R01521, EC 1.1.1.47). Catalysed by glucose 1-dehydrogenase: bcf_23665.

Modules complete in this genome:
- Cysteine biosynthesis, serine => cysteine (M00021)
- Citrate cycle, first carbon oxidation, oxaloacetate => 2-oxoglutarate (M00010)
- Citrate cycle, second carbon oxidation, 2-oxoglutarate => oxaloacetate (M00011)
- Glyoxylate cycle (M00012)
- Glycolysis, core module involving three-carbon compounds (M00002)
- Pentose phosphate pathway (Pentose phosphate cycle) (M00004)
- PRPP biosynthesis, ribose-5P => PRPP (M00005)
- Pentose phosphate pathway, oxidative phase, glucose-6P => ribulose-5P (M00006)
- Glycolysis (Embden-Meyerhof pathway), glucose => pyruvate (M00001)
- Pentose phosphate pathway, non-oxidative phase, fructose-6P => ribose-5P (M00007)
- Citrate cycle (TCA cycle, Krebs cycle) (M00009)
- Glycine cleavage system (M00621)
- Phosphate acetyltransferase-acetate kinase pathway, acetyl-CoA => acetate (M00579)
- Pyruvate oxidation, pyruvate => acetyl-CoA (M00307)
- Methylcitrate cycle (M00982)
